Organism: Rattus norvegicus
Category: Metabolic

## Summary
A triglyceride (TG, triacylglycerol, TAG, or triacylglyceride) is an ester derived from glycerol and three fatty acids. Triglycerides are the main constituents of body fat in humans and other animals, as well as vegetable fat. They are also present in the blood to enable the bidirectional transference of adipose fat and blood glucose from the liver, and are a major component of human skin oils (Wikipedia). De novo biosynthesis of triglycerides is also known as the phosphatidic acid pathway, and it is mainly associated with the liver and adipose tissue. All membrane-localized enzymes are coloured dark green in the image. First, dihydroxyacetone phosphate (or glycerone phosphate) from glycolysis is used by the cytosolic enzyme glycerol-3-phosphate dehydrogenase [NAD(+)] to synthesize sn-glycerol 3-phosphate. Second, the mitochondrial outer membrane enzyme glycerol-3-phosphate acyltransferase esterifies an acyl-group to the sn-1 position of sn-glycerol 3-phosphate to form 1-acyl-sn-glycerol 3-phosphate (lysophosphatidic acid or LPA). The next three steps are localized to the endoplasmic reticulum membrane. The enzyme 1-acyl-sn-glycerol-3-phosphate acyltransferase converts LPA into phosphatidic acid (1,2-diacyl-sn-glycerol 3-phosphate) by esterifying an acyl-group to the sn-2 position of the glycerol backbone. Next, magnesium-dependent phosphatidate phosphatase catalyzes the conversion of phosphatidic acid into diacylglycerol. Last, the enzyme diacylglycerol O-acyltransferase synthesizes triacylglycerol from diacylglycerol and a fatty acyl-CoA.

## Proteins
Glycerol-3-phosphate dehydrogenase [NAD(+)] (Gpd1l, D3ZAP9); Glycerol-3-phosphate acyltransferase 2, mitochondrial (Gpat2, D3ZI76); 1-acylglycerol-3-phosphate O-acyltransferase 1; Lipin 2; Diacylglycerol O-acyltransferase 1 (Dgat1, Q9ERM3)

## Metabolites
Coenzyme A; DG(16:0/16:1(9Z)/0:0); Dihydroxyacetone phosphate; Docosadienoyl-CoA; Glycerol 3-phosphate; Hydrogen Ion; LPA(16:0/0:0); NAD; NADH; PA(16:0/16:1(9Z)); Palmitoleyl-CoA; Palmityl-CoA; Phosphate; TG(16:0/16:1(9Z)/22:2(13Z,16Z)); Water

## Reactions
1. NADH + Dihydroxyacetone phosphate + Hydrogen Ion => NAD + Glycerol 3-phosphate; enzyme: Glycerol-3-phosphate dehydrogenase [NAD(+)], cytoplasmic (Gpd1l)
2. Palmityl-CoA + Glycerol 3-phosphate => Coenzyme A + LPA(16:0/0:0); enzyme: Glycerol-3-phosphate acyltransferase 2, mitochondrial (Gpat2)
3. Transport: LPA(16:0/0:0) [Mitochondrial Outer Membrane] => LPA(16:0/0:0) [Endoplasmic Reticulum Membrane]
4. LPA(16:0/0:0) + Palmitoleyl-CoA => Coenzyme A + PA(16:0/16:1(9Z)); enzyme: 1-acylglycerol-3-phosphate O-acyltransferase 1
5. Water + PA(16:0/16:1(9Z)) => DG(16:0/16:1(9Z)/0:0) + Phosphate; enzyme: Lipin 2
6. DG(16:0/16:1(9Z)/0:0) + Docosadienoyl-CoA => Coenzyme A + TG(16:0/16:1(9Z)/22:2(13Z,16Z)); enzyme: Diacylglycerol O-acyltransferase (Dgat1)

## Linked pathways
Glycolysis via Dihydroxyacetone phosphate

Pathway: De Novo Triacylglycerol Biosynthesis TG(16:0/16:1(9Z)/22:2(13Z,16Z)) (SMP0089178, PW090198)